AGORA 1.03 Bacteroides sp. 2_1_33B: Vitamin B2 metabolism
Organism: Bacteroides sp. 2_1_33B
13 reactions and 12 genes.

reaction | equation | compartment | EC | gene rule | PMID
3,4-Dihydroxy-2-butanone-4-phosphate synthase | D-ribulose 5-phosphate(2-) -> 3,4-dihydroxy-2-butanone 4-phosphate + Formate + H+ | cytosol | 4.1.99.12 | 469589.3.peg.1908 | -
riboflavin synthase | 4-(1-D-Ribitylamino)-5-aminouracil + 3,4-dihydroxy-2-butanone 4-phosphate -> 6,7-Dimethyl-8-(1-D-ribityl)lumazine + 2 H2O + phosphate | cytosol | 2.5.1.78, 2.5.1.9 | 469589.3.peg.3416 | -
riboflavin synthase | 2 6,7-Dimethyl-8-(1-D-ribityl)lumazine -> 4-(1-D-Ribitylamino)-5-aminouracil + Riboflavin | cytosol | 2.5.1.9 | 469589.3.peg.3254 | -
Riboflavin Kinase | ATP + Riboflavin -> ADP + FMN + H+ | cytosol | 2.7.1.26 | 469589.3.peg.1476 | -
FMN Adenylyltransferase | ATP + FMN + H+ -> FAD + Diphosphate | cytosol | 2.7.7.2 | 469589.3.peg.1476 | -
FMN reductase | FMN + H+ + NADPH -> Reduced FMN + NADP+ | cytosol | 1.5.1.-, 1.5.1.38, 1.5.1.39 | 469589.3.peg.2696 | -
Ferroxidase | 4 Fe2+ + 4 H+ + O2 -> 4 Fe3+ + 2 H2O | cytosol | 1.16.3.1 | 469589.3.peg.853 and 469589.3.peg.855 | -
GTP cyclohydrolase II | GTP + 3 H2O -> 2,5-Diamino-6-hydroxy-4-(5-phosphoribosylamino)-pyrimidine + Formate + 2 H+ + Diphosphate | cytosol | - | 469589.3.peg.1908 | -
diaminohydroxyphosphoribosylaminopyrimidine deaminase | 2,5-Diamino-6-hydroxy-4-(5-phosphoribosylamino)-pyrimidine + H2O + H+ -> 5-Amino-6-(5-phosphoribosylamino)uracil + Ammonium | cytosol | - | 469589.3.peg.1731 | -
5-amino-6-(5-phosphoribosylamino)uracil reductase | 5-Amino-6-(5-phosphoribosylamino)uracil + H+ + NADPH -> 5-Amino-6-(5-phosphoribitylamino)uracil + NADP+ | cytosol | 1.1.1.193 | 469589.3.peg.1731 | -
pyrimidine phosphatase | 5-Amino-6-(5-phosphoribitylamino)uracil + H2O -> 4-(1-D-Ribitylamino)-5-aminouracil + phosphate | cytosol | 3.1.3.-, 3.1.3.104 | - | -
GTP diphosphokinase | ATP + GTP -> AMP + Guanosine 3-diphosphate 5-triphosphate + H+ | cytosol | 2.7.6.5 | 469589.3.peg.2623 or 469589.3.peg.3115 | -
5-Nucleotidase (dTMP) | H2O + NMN -> phosphate + N-Ribosylnicotinamide | cytosol | 3.1.3.35, 3.1.3.5, 3.1.3.89 | 469589.3.peg.1262 or 469589.3.peg.2282 | -

Genes: 469589.3.peg.1731, 469589.3.peg.1908, 469589.3.peg.853, 469589.3.peg.855, 469589.3.peg.1476, 469589.3.peg.2696, 469589.3.peg.2623, 469589.3.peg.3115, 469589.3.peg.1262, 469589.3.peg.2282, 469589.3.peg.3416, 469589.3.peg.3254